ecModel_batch (SysBioChalmers/EnzymeConstrained_humanModels): Retinol metabolism (part 2 of 2)
Organism: Homo sapiens
309 reactions and 83 genes.

reaction | equation | compartment | EC | gene rule | PMID
HMR_6657No6: (No6) | 2.1786e-05 prot_P51589 [extracellular] + pmet_HMR_6657 [cytosol] => 18-hydroxy-all-trans-retinoate [cytosol] + H2O [cytosol] + NADP+ [cytosol] | several | - | CYP2J2 | -
HMR_6657No7: (No7) | 5.3163e-06 prot_P11511 [extracellular] + pmet_HMR_6657 [cytosol] => 18-hydroxy-all-trans-retinoate [cytosol] + H2O [cytosol] + NADP+ [cytosol] | several | - | CYP19A1 | -
HMR_6657No8: (No8) | 2.1786e-05 prot_Q16678 [extracellular] + pmet_HMR_6657 [cytosol] => 18-hydroxy-all-trans-retinoate [cytosol] + H2O [cytosol] + NADP+ [cytosol] | several | - | CYP1B1 | -
HMR_6657No9: (No9) | 1.177e-05 prot_P11712 [extracellular] + pmet_HMR_6657 [cytosol] => 18-hydroxy-all-trans-retinoate [cytosol] + H2O [cytosol] + NADP+ [cytosol] | several | - | CYP2C9 | -
HMR_6657No10: (No10) | 2.1786e-05 prot_P10632 [extracellular] + pmet_HMR_6657 [cytosol] => 18-hydroxy-all-trans-retinoate [cytosol] + H2O [cytosol] + NADP+ [cytosol] | several | - | CYP2C8 | -
HMR_6657No11: (No11) | 2.1786e-05 prot_P04798 [extracellular] + pmet_HMR_6657 [cytosol] => 18-hydroxy-all-trans-retinoate [cytosol] + H2O [cytosol] + NADP+ [cytosol] | several | - | CYP1A1 | -
HMR_6657No12: (No12) | 2.1786e-05 prot_P05177 [extracellular] + pmet_HMR_6657 [cytosol] => 18-hydroxy-all-trans-retinoate [cytosol] + H2O [cytosol] + NADP+ [cytosol] | several | - | CYP1A2 | -
HMR_6657No13: (No13) | 2.1786e-05 prot_P13584 [extracellular] + pmet_HMR_6657 [cytosol] => 18-hydroxy-all-trans-retinoate [cytosol] + H2O [cytosol] + NADP+ [cytosol] | several | - | CYP4B1 | -
HMR_6657No14: (No14) | 2.1786e-05 prot_Q7Z449 [extracellular] + pmet_HMR_6657 [cytosol] => 18-hydroxy-all-trans-retinoate [cytosol] + H2O [cytosol] + NADP+ [cytosol] | several | - | CYP2U1 | -
HMR_6657No15: (No15) | 2.1786e-05 prot_P08684 [extracellular] + pmet_HMR_6657 [cytosol] => 18-hydroxy-all-trans-retinoate [cytosol] + H2O [cytosol] + NADP+ [cytosol] | several | - | CYP3A4 | -
HMR_6657No16: (No16) | 2.1786e-05 prot_P24462 [extracellular] + pmet_HMR_6657 [cytosol] => 18-hydroxy-all-trans-retinoate [cytosol] + H2O [cytosol] + NADP+ [cytosol] | several | - | CYP3A7 | -
HMR_6657No17: (No17) | 1.177e-05 prot_P33261 [extracellular] + pmet_HMR_6657 [cytosol] => 18-hydroxy-all-trans-retinoate [cytosol] + H2O [cytosol] + NADP+ [cytosol] | several | - | CYP2C19 | -
HMR_6657No18: (No18) | 2.1786e-05 prot_Q96SQ9 [extracellular] + pmet_HMR_6657 [cytosol] => 18-hydroxy-all-trans-retinoate [cytosol] + H2O [cytosol] + NADP+ [cytosol] | several | - | CYP2S1 | -
HMR_6657No19: (No19) | 0.0006065 prot_Q9HBI6 [extracellular] + pmet_HMR_6657 [cytosol] => 18-hydroxy-all-trans-retinoate [cytosol] + H2O [cytosol] + NADP+ [cytosol] | several | - | CYP4F11 | -
HMR_6657No20: (No20) | 2.1786e-05 prot_Q86W10 [extracellular] + pmet_HMR_6657 [cytosol] => 18-hydroxy-all-trans-retinoate [cytosol] + H2O [cytosol] + NADP+ [cytosol] | several | - | CYP4Z1 | -
HMR_6657No21: (No21) | 2.1786e-05 prot_Q9HCS2 [extracellular] + pmet_HMR_6657 [cytosol] => 18-hydroxy-all-trans-retinoate [cytosol] + H2O [cytosol] + NADP+ [cytosol] | several | - | CYP4F12 | -
HMR_6657No22: (No22) | 2.1786e-05 prot_Q8N118 [extracellular] + pmet_HMR_6657 [cytosol] => 18-hydroxy-all-trans-retinoate [cytosol] + H2O [cytosol] + NADP+ [cytosol] | several | - | CYP4X1 | -
HMR_6657No23: (No23) | 2.1786e-05 prot_P98187 [extracellular] + pmet_HMR_6657 [cytosol] => 18-hydroxy-all-trans-retinoate [cytosol] + H2O [cytosol] + NADP+ [cytosol] | several | - | CYP4F8 | -
HMR_6657No24: (No24) | 1.177e-05 prot_P20813 [extracellular] + pmet_HMR_6657 [cytosol] => 18-hydroxy-all-trans-retinoate [cytosol] + H2O [cytosol] + NADP+ [cytosol] | several | - | CYP2B6 | -
HMR_6657No25: (No25) | 2.1786e-05 prot_P24903 [extracellular] + pmet_HMR_6657 [cytosol] => 18-hydroxy-all-trans-retinoate [cytosol] + H2O [cytosol] + NADP+ [cytosol] | several | - | CYP2F1 | -
HMR_6657No26: (No26) | 2.1786e-05 prot_Q16696 [extracellular] + pmet_HMR_6657 [cytosol] => 18-hydroxy-all-trans-retinoate [cytosol] + H2O [cytosol] + NADP+ [cytosol] | several | - | CYP2A13 | -
HMR_6657No27: (No27) | 2.1786e-05 prot_P20853 [extracellular] + pmet_HMR_6657 [cytosol] => 18-hydroxy-all-trans-retinoate [cytosol] + H2O [cytosol] + NADP+ [cytosol] | several | - | CYP2A7 | -
HMR_6657No28: (No28) | 1.177e-05 prot_P11509 [extracellular] + pmet_HMR_6657 [cytosol] => 18-hydroxy-all-trans-retinoate [cytosol] + H2O [cytosol] + NADP+ [cytosol] | several | - | CYP2A6 | -
HMR_6700No1: (No1) | H+ [cytosol] + NADPH [cytosol] + O2 [cytosol] + retinoate [cytosol] + 1.177e-05 prot_O43174 [extracellular] => 4-hydroxy-all-trans-retinoate [cytosol] + H2O [cytosol] + NADP+ [cytosol] | several | - | CYP26A1 | -
HMR_6702No1: (No1) | 4-hydroxy-all-trans-retinoate [cytosol] + NADPH [cytosol] + O2 [cytosol] + 1.177e-05 prot_Q9NR63 [extracellular] => 4-oxo-all-trans-retinoate [cytosol] + H+ [cytosol] + H2O [cytosol] + NADP+ [cytosol] | several | - | CYP26B1 | -
HMR_6661_REVNo1: (reversible) (No1) | retinoate [cytosol] + 2.8935e-08 prot_P09488 [extracellular] => 13-cis-retinoate [cytosol] | several | - | GSTM1 | -
HMR_6687No1: (No1) | 13-cis-retinoate [cytosol] + H+ [cytosol] + NADPH [cytosol] + O2 [cytosol] + 1.177e-05 prot_Q9NR63 [extracellular] => 5,8-epoxy-13-cis-retinoate [cytosol] + H2O [cytosol] + NADP+ [cytosol] | several | - | CYP26B1 | -
arm_HMR_6675_REV: (reversible) (arm) | 13-cis-retinoate + 2 H+ + NADH => pmet_HMR_6675_REV | cytosol | - | ALDH1A2 or ALDH1A1 | -
HMR_6675_REVNo1: (reversible) (No1) | 0.0039683 prot_O94788 [extracellular] + pmet_HMR_6675_REV [cytosol] => 13-cis-retinal [cytosol] + H2O [cytosol] + NAD+ [cytosol] | several | - | ALDH1A2 | -
HMR_6677No1: (No1) | 13-cis-retinal [cytosol] + H+ [cytosol] + NADPH [cytosol] + O2 [cytosol] + 1.177e-05 prot_O43174 [extracellular] => 4-OH-13-cis-retinal [cytosol] + H2O [cytosol] + NADP+ [cytosol] | several | - | CYP26A1 | -
HMR_8710No1: (No1) | 13-cis-retinal [cytosol] + H+ [cytosol] + NADH [cytosol] + 2.2401e-09 prot_Q92781 [extracellular] => 13-cis-retinol [cytosol] + NAD+ [cytosol] | several | - | RDH5 | -
HMR_6675_REVNo2: (reversible) (No2) | 0.0039683 prot_P00352 [extracellular] + pmet_HMR_6675_REV [cytosol] => 13-cis-retinal [cytosol] + H2O [cytosol] + NAD+ [cytosol] | several | - | ALDH1A1 | -
HMR_6664No1: (No1) | 9-cis-retinoate [cytosol] + NADPH [cytosol] + O2 [cytosol] + 1.177e-05 prot_Q9NR63 [extracellular] => 4-oxo-9-cis-retinoate [cytosol] + H+ [cytosol] + H2O [cytosol] + NADP+ [cytosol] | several | - | CYP26B1 | -
arm_HMR_6668: (arm) | 4-oxo-9-cis-retinoate + UDP-glucuronate => pmet_HMR_6668 | cytosol | - | UGT2B10 or UGT2A3 or UGT2B28 or UGT3A1 or UGT2B4 or UGT1A6 or UGT3A2 or UGT2B7 or UGT2A1 or UGT2B15 or UGT2B17 or UGT2B11 or UGT1A5 or UGT1A1 or ENSG00000242366 or UGT1A10 or UGT1A3 or UGT1A7 or UGT1A4 | -
HMR_6668No1: (No1) | 1.9399e-07 prot_P36537 [extracellular] + pmet_HMR_6668 [cytosol] => 4-oxo-9-cis-retinoyl-beta-glucuronide [cytosol] + UDP [cytosol] | several | - | UGT2B10 | -
arm_HMR_6668_REV: (reversible) (arm) | 4-oxo-9-cis-retinoyl-beta-glucuronide + UDP => pmet_HMR_6668_REV | cytosol | - | UGT2B10 or UGT2A3 or UGT2B28 or UGT3A1 or UGT2B4 or UGT1A6 or UGT3A2 or UGT2B7 or UGT2A1 or UGT2B15 or UGT2B17 or UGT2B11 or UGT1A5 or UGT1A1 or ENSG00000242366 or UGT1A10 or UGT1A3 or UGT1A7 or UGT1A4 | -
HMR_6668_REVNo1: (reversible) (No1) | 1.9399e-07 prot_P36537 [extracellular] + pmet_HMR_6668_REV [cytosol] => 4-oxo-9-cis-retinoate [cytosol] + UDP-glucuronate [cytosol] | several | - | UGT2B10 | -
HMR_6668_REVNo2: (reversible) (No2) | 1.9399e-07 prot_Q6UWM9 [extracellular] + pmet_HMR_6668_REV [cytosol] => 4-oxo-9-cis-retinoate [cytosol] + UDP-glucuronate [cytosol] | several | - | UGT2A3 | -
HMR_6668_REVNo3: (reversible) (No3) | 1.9399e-07 prot_Q9BY64 [extracellular] + pmet_HMR_6668_REV [cytosol] => 4-oxo-9-cis-retinoate [cytosol] + UDP-glucuronate [cytosol] | several | - | UGT2B28 | -
HMR_6668_REVNo4: (reversible) (No4) | 1.9399e-07 prot_Q6NUS8 [extracellular] + pmet_HMR_6668_REV [cytosol] => 4-oxo-9-cis-retinoate [cytosol] + UDP-glucuronate [cytosol] | several | - | UGT3A1 | -
HMR_6668_REVNo5: (reversible) (No5) | 1.9399e-07 prot_P06133 [extracellular] + pmet_HMR_6668_REV [cytosol] => 4-oxo-9-cis-retinoate [cytosol] + UDP-glucuronate [cytosol] | several | - | UGT2B4 | -
HMR_6668_REVNo6: (reversible) (No6) | 1.9399e-07 prot_P19224 [extracellular] + pmet_HMR_6668_REV [cytosol] => 4-oxo-9-cis-retinoate [cytosol] + UDP-glucuronate [cytosol] | several | - | UGT1A6 | -
HMR_6668_REVNo7: (reversible) (No7) | 1.9399e-07 prot_Q3SY77 [extracellular] + pmet_HMR_6668_REV [cytosol] => 4-oxo-9-cis-retinoate [cytosol] + UDP-glucuronate [cytosol] | several | - | UGT3A2 | -
HMR_6668_REVNo8: (reversible) (No8) | 1.9399e-07 prot_P16662 [extracellular] + pmet_HMR_6668_REV [cytosol] => 4-oxo-9-cis-retinoate [cytosol] + UDP-glucuronate [cytosol] | several | - | UGT2B7 | -
HMR_6668_REVNo9: (reversible) (No9) | 1.9399e-07 prot_Q9Y4X1 [extracellular] + pmet_HMR_6668_REV [cytosol] => 4-oxo-9-cis-retinoate [cytosol] + UDP-glucuronate [cytosol] | several | - | UGT2A1 | -
HMR_6668_REVNo10: (reversible) (No10) | 1.9399e-07 prot_P54855 [extracellular] + pmet_HMR_6668_REV [cytosol] => 4-oxo-9-cis-retinoate [cytosol] + UDP-glucuronate [cytosol] | several | - | UGT2B15 | -
HMR_6668_REVNo11: (reversible) (No11) | 1.9399e-07 prot_O75795 [extracellular] + pmet_HMR_6668_REV [cytosol] => 4-oxo-9-cis-retinoate [cytosol] + UDP-glucuronate [cytosol] | several | - | UGT2B17 | -
HMR_6668_REVNo12: (reversible) (No12) | 1.9399e-07 prot_O75310 [extracellular] + pmet_HMR_6668_REV [cytosol] => 4-oxo-9-cis-retinoate [cytosol] + UDP-glucuronate [cytosol] | several | - | UGT2B11 | -
HMR_6668_REVNo13: (reversible) (No13) | 1.9399e-07 prot_P35504 [extracellular] + pmet_HMR_6668_REV [cytosol] => 4-oxo-9-cis-retinoate [cytosol] + UDP-glucuronate [cytosol] | several | - | UGT1A5 | -
HMR_6668_REVNo14: (reversible) (No14) | 1.9399e-07 prot_P22309 [extracellular] + pmet_HMR_6668_REV [cytosol] => 4-oxo-9-cis-retinoate [cytosol] + UDP-glucuronate [cytosol] | several | - | UGT1A1 | -
HMR_6668_REVNo15: (reversible) (No15) | 1.9399e-07 prot_Q9HAW9 [extracellular] + pmet_HMR_6668_REV [cytosol] => 4-oxo-9-cis-retinoate [cytosol] + UDP-glucuronate [cytosol] | several | - | ENSG00000242366 | -
HMR_6668_REVNo16: (reversible) (No16) | 1.9399e-07 prot_Q9HAW8 [extracellular] + pmet_HMR_6668_REV [cytosol] => 4-oxo-9-cis-retinoate [cytosol] + UDP-glucuronate [cytosol] | several | - | UGT1A10 | -
HMR_6668_REVNo17: (reversible) (No17) | 1.9399e-07 prot_P35503 [extracellular] + pmet_HMR_6668_REV [cytosol] => 4-oxo-9-cis-retinoate [cytosol] + UDP-glucuronate [cytosol] | several | - | UGT1A3 | -
HMR_6668_REVNo18: (reversible) (No18) | 1.9399e-07 prot_Q9HAW7 [extracellular] + pmet_HMR_6668_REV [cytosol] => 4-oxo-9-cis-retinoate [cytosol] + UDP-glucuronate [cytosol] | several | - | UGT1A7 | -
HMR_6668_REVNo19: (reversible) (No19) | 1.9399e-07 prot_P22310 [extracellular] + pmet_HMR_6668_REV [cytosol] => 4-oxo-9-cis-retinoate [cytosol] + UDP-glucuronate [cytosol] | several | - | UGT1A4 | -
HMR_6668No2: (No2) | 1.9399e-07 prot_Q6UWM9 [extracellular] + pmet_HMR_6668 [cytosol] => 4-oxo-9-cis-retinoyl-beta-glucuronide [cytosol] + UDP [cytosol] | several | - | UGT2A3 | -
HMR_6668No3: (No3) | 1.9399e-07 prot_Q9BY64 [extracellular] + pmet_HMR_6668 [cytosol] => 4-oxo-9-cis-retinoyl-beta-glucuronide [cytosol] + UDP [cytosol] | several | - | UGT2B28 | -
HMR_6668No4: (No4) | 1.9399e-07 prot_Q6NUS8 [extracellular] + pmet_HMR_6668 [cytosol] => 4-oxo-9-cis-retinoyl-beta-glucuronide [cytosol] + UDP [cytosol] | several | - | UGT3A1 | -
HMR_6668No5: (No5) | 1.9399e-07 prot_P06133 [extracellular] + pmet_HMR_6668 [cytosol] => 4-oxo-9-cis-retinoyl-beta-glucuronide [cytosol] + UDP [cytosol] | several | - | UGT2B4 | -
HMR_6668No6: (No6) | 1.9399e-07 prot_P19224 [extracellular] + pmet_HMR_6668 [cytosol] => 4-oxo-9-cis-retinoyl-beta-glucuronide [cytosol] + UDP [cytosol] | several | - | UGT1A6 | -
HMR_6668No7: (No7) | 1.9399e-07 prot_Q3SY77 [extracellular] + pmet_HMR_6668 [cytosol] => 4-oxo-9-cis-retinoyl-beta-glucuronide [cytosol] + UDP [cytosol] | several | - | UGT3A2 | -
HMR_6668No8: (No8) | 1.9399e-07 prot_P16662 [extracellular] + pmet_HMR_6668 [cytosol] => 4-oxo-9-cis-retinoyl-beta-glucuronide [cytosol] + UDP [cytosol] | several | - | UGT2B7 | -
HMR_6668No9: (No9) | 1.9399e-07 prot_Q9Y4X1 [extracellular] + pmet_HMR_6668 [cytosol] => 4-oxo-9-cis-retinoyl-beta-glucuronide [cytosol] + UDP [cytosol] | several | - | UGT2A1 | -
HMR_6668No10: (No10) | 1.9399e-07 prot_P54855 [extracellular] + pmet_HMR_6668 [cytosol] => 4-oxo-9-cis-retinoyl-beta-glucuronide [cytosol] + UDP [cytosol] | several | - | UGT2B15 | -
HMR_6668No11: (No11) | 1.9399e-07 prot_O75795 [extracellular] + pmet_HMR_6668 [cytosol] => 4-oxo-9-cis-retinoyl-beta-glucuronide [cytosol] + UDP [cytosol] | several | - | UGT2B17 | -
HMR_6668No12: (No12) | 1.9399e-07 prot_O75310 [extracellular] + pmet_HMR_6668 [cytosol] => 4-oxo-9-cis-retinoyl-beta-glucuronide [cytosol] + UDP [cytosol] | several | - | UGT2B11 | -
HMR_6668No13: (No13) | 1.9399e-07 prot_P35504 [extracellular] + pmet_HMR_6668 [cytosol] => 4-oxo-9-cis-retinoyl-beta-glucuronide [cytosol] + UDP [cytosol] | several | - | UGT1A5 | -
HMR_6668No14: (No14) | 1.9399e-07 prot_P22309 [extracellular] + pmet_HMR_6668 [cytosol] => 4-oxo-9-cis-retinoyl-beta-glucuronide [cytosol] + UDP [cytosol] | several | - | UGT1A1 | -
HMR_6668No15: (No15) | 1.9399e-07 prot_Q9HAW9 [extracellular] + pmet_HMR_6668 [cytosol] => 4-oxo-9-cis-retinoyl-beta-glucuronide [cytosol] + UDP [cytosol] | several | - | ENSG00000242366 | -
HMR_6668No16: (No16) | 1.9399e-07 prot_Q9HAW8 [extracellular] + pmet_HMR_6668 [cytosol] => 4-oxo-9-cis-retinoyl-beta-glucuronide [cytosol] + UDP [cytosol] | several | - | UGT1A10 | -
HMR_6668No17: (No17) | 1.9399e-07 prot_P35503 [extracellular] + pmet_HMR_6668 [cytosol] => 4-oxo-9-cis-retinoyl-beta-glucuronide [cytosol] + UDP [cytosol] | several | - | UGT1A3 | -
HMR_6668No18: (No18) | 1.9399e-07 prot_Q9HAW7 [extracellular] + pmet_HMR_6668 [cytosol] => 4-oxo-9-cis-retinoyl-beta-glucuronide [cytosol] + UDP [cytosol] | several | - | UGT1A7 | -
HMR_6668No19: (No19) | 1.9399e-07 prot_P22310 [extracellular] + pmet_HMR_6668 [cytosol] => 4-oxo-9-cis-retinoyl-beta-glucuronide [cytosol] + UDP [cytosol] | several | - | UGT1A4 | -
arm_HMR_6646: (arm) | H2O + NAD+ + retinal => pmet_HMR_6646 | cytosol | - | ALDH1A2 or ALDH1A1 | -
HMR_6646No1: (No1) | pmet_HMR_6646 [cytosol] + 0.0039683 prot_O94788 [extracellular] => 2 H+ [cytosol] + NADH [cytosol] + retinoate [cytosol] | several | - | ALDH1A2 | -
HMR_6646No2: (No2) | pmet_HMR_6646 [cytosol] + 1.3959e-06 prot_P00352 [extracellular] => 2 H+ [cytosol] + NADH [cytosol] + retinoate [cytosol] | several | - | ALDH1A1 | -
HMR_6648No1: (No1) | H+ [cytosol] + NADPH [cytosol] + O2 [cytosol] + retinal [cytosol] + 2.1786e-05 prot_P05177 [extracellular] => 4-OH-retinal [cytosol] + H2O [cytosol] + NADP+ [cytosol] | several | - | CYP1A2 | -
HMR_6692 | A2PE-H2 + FAD => A2PE + FADH2 | cytosol | - | - | -
HMR_6693 | A2PE + H2O => N-retinylidene-N-retinylethanolamine + phosphatidate-LD-PE pool | cytosol | - | - | -
HMR_6693_REV: (reversible) | N-retinylidene-N-retinylethanolamine + phosphatidate-LD-PE pool => A2PE + H2O | cytosol | - | - | -
HMR_6692_REV: (reversible) | A2PE + FADH2 => A2PE-H2 + FAD | cytosol | - | - | -
HMR_6675No2: (No2) | 8.4175e-05 prot_P00352 [extracellular] + pmet_HMR_6675 [cytosol] => 13-cis-retinoate [cytosol] + 2 H+ [cytosol] + NADH [cytosol] | several | - | ALDH1A1 | -
HMR_8711_REV: (reversible) | retinol => 11-cis-retinol | cytosol | - | - | -
arm_HMR_6639: (arm) | 11-cis-retinol + PC-LD pool => pmet_HMR_6639 | cytosol | - | DGAT2 or RBP2 or RBP1 or LRAT or AWAT2 or DGAT1 or AWAT1 | -
HMR_6639No1: (No1) | 0.031746 prot_Q96PD7 [extracellular] + pmet_HMR_6639 [cytosol] => 11-cis-retinyl-palmitate [cytosol] + 1-lysolecithin pool [cytosol] | several | - | DGAT2 | -
arm_HMR_6671_REV: (reversible) (arm) | 11-cis-retinyl-palmitate + CoA => pmet_HMR_6671_REV | cytosol | - | DGAT2 or LRAT or AWAT2 or DGAT1 or AWAT1 | -
HMR_6671_REVNo1: (reversible) (No1) | 0.031746 prot_Q96PD7 [extracellular] + pmet_HMR_6671_REV [cytosol] => 11-cis-retinol [cytosol] + palmitoyl-CoA [cytosol] | several | - | DGAT2 | -
arm_HMR_6671: (arm) | 11-cis-retinol + palmitoyl-CoA => pmet_HMR_6671 | cytosol | - | DGAT2 or LRAT or AWAT2 or DGAT1 or AWAT1 | -
HMR_6671No1: (No1) | 0.00030193 prot_Q96PD7 [extracellular] + pmet_HMR_6671 [cytosol] => 11-cis-retinyl-palmitate [cytosol] + CoA [cytosol] | several | - | DGAT2 | -
HMR_6671No2: (No2) | 6.8757e-06 prot_O95237 [extracellular] + pmet_HMR_6671 [cytosol] => 11-cis-retinyl-palmitate [cytosol] + CoA [cytosol] | several | - | LRAT | -
HMR_6671No3: (No3) | 5.7943e-08 prot_Q6E213 [extracellular] + pmet_HMR_6671 [cytosol] => 11-cis-retinyl-palmitate [cytosol] + CoA [cytosol] | several | - | AWAT2 | -
HMR_6671No4: (No4) | 0.00030193 prot_O75907 [extracellular] + pmet_HMR_6671 [cytosol] => 11-cis-retinyl-palmitate [cytosol] + CoA [cytosol] | several | - | DGAT1 | -
HMR_6671No5: (No5) | 5.7943e-08 prot_Q58HT5 [extracellular] + pmet_HMR_6671 [cytosol] => 11-cis-retinyl-palmitate [cytosol] + CoA [cytosol] | several | - | AWAT1 | -
arm_HMR_6638_REV: (reversible) (arm) | 11-cis-retinol + NAD+ => pmet_HMR_6638_REV | cytosol | - | HSD17B6 or RDH5 or RDH16 or RLBP1 or DHRS4 or SDR16C5 or DHRS4L2 or RBP3 | -
HMR_6638_REVNo1: (reversible) (No1) | 0.00098155 prot_O14756 [extracellular] + pmet_HMR_6638_REV [cytosol] => 11-cis-retinal [cytosol] + H+ [cytosol] + NADH [cytosol] | several | - | HSD17B6 | -
arm_HMR_8709: (arm) | 11-cis-retinal + H+ + NADPH => pmet_HMR_8709 | cytosol | - | HSD17B6 or RDH5 or RDH16 or RLBP1 or DHRS4 or SDR16C5 or DHRS4L2 or RBP3 | -
HMR_8709No1: (No1) | 4.7893e-05 prot_O14756 [extracellular] + pmet_HMR_8709 [cytosol] => 11-cis-retinol [cytosol] + NADP+ [cytosol] | several | - | HSD17B6 | -
arm_HMR_8709_REV: (reversible) (arm) | 11-cis-retinol + NADP+ => pmet_HMR_8709_REV | cytosol | - | HSD17B6 or RDH5 or RDH16 or RLBP1 or DHRS4 or SDR16C5 or DHRS4L2 or RBP3 | -
HMR_8709_REVNo1: (reversible) (No1) | 4.7893e-05 prot_O14756 [extracellular] + pmet_HMR_8709_REV [cytosol] => 11-cis-retinal [cytosol] + H+ [cytosol] + NADPH [cytosol] | several | - | HSD17B6 | -
HMR_8709_REVNo2: (reversible) (No2) | 2.2401e-09 prot_Q92781 [extracellular] + pmet_HMR_8709_REV [cytosol] => 11-cis-retinal [cytosol] + H+ [cytosol] + NADPH [cytosol] | several | - | RDH5 | -
HMR_8709_REVNo3: (reversible) (No3) | 1.1067e-06 prot_O75452 [extracellular] + pmet_HMR_8709_REV [cytosol] => 11-cis-retinal [cytosol] + H+ [cytosol] + NADPH [cytosol] | several | - | RDH16 | -
HMR_8709_REVNo4: (reversible) (No4) | 1.1431e-06 prot_P12271 [extracellular] + pmet_HMR_8709_REV [cytosol] => 11-cis-retinal [cytosol] + H+ [cytosol] + NADPH [cytosol] | several | - | RLBP1 | -
HMR_8709_REVNo5: (reversible) (No5) | 1.1431e-06 prot_Q9BTZ2 [extracellular] + pmet_HMR_8709_REV [cytosol] => 11-cis-retinal [cytosol] + H+ [cytosol] + NADPH [cytosol] | several | - | DHRS4 | -
HMR_8709_REVNo6: (reversible) (No6) | 0.013889 prot_Q8N3Y7 [extracellular] + pmet_HMR_8709_REV [cytosol] => 11-cis-retinal [cytosol] + H+ [cytosol] + NADPH [cytosol] | several | - | SDR16C5 | -
HMR_8709_REVNo7: (reversible) (No7) | 1.1067e-06 prot_Q6PKH6 [extracellular] + pmet_HMR_8709_REV [cytosol] => 11-cis-retinal [cytosol] + H+ [cytosol] + NADPH [cytosol] | several | - | DHRS4L2 | -
HMR_8709_REVNo8: (reversible) (No8) | 1.1431e-06 prot_P10745 [extracellular] + pmet_HMR_8709_REV [cytosol] => 11-cis-retinal [cytosol] + H+ [cytosol] + NADPH [cytosol] | several | - | RBP3 | -
HMR_8709No2: (No2) | 2.2401e-09 prot_Q92781 [extracellular] + pmet_HMR_8709 [cytosol] => 11-cis-retinol [cytosol] + NADP+ [cytosol] | several | - | RDH5 | -
HMR_8709No3: (No3) | 1.5518e-06 prot_O75452 [extracellular] + pmet_HMR_8709 [cytosol] => 11-cis-retinol [cytosol] + NADP+ [cytosol] | several | - | RDH16 | -
HMR_8709No4: (No4) | 1.5518e-06 prot_P12271 [extracellular] + pmet_HMR_8709 [cytosol] => 11-cis-retinol [cytosol] + NADP+ [cytosol] | several | - | RLBP1 | -
HMR_8709No5: (No5) | 1.5518e-06 prot_Q9BTZ2 [extracellular] + pmet_HMR_8709 [cytosol] => 11-cis-retinol [cytosol] + NADP+ [cytosol] | several | - | DHRS4 | -
HMR_8709No6: (No6) | 0.013889 prot_Q8N3Y7 [extracellular] + pmet_HMR_8709 [cytosol] => 11-cis-retinol [cytosol] + NADP+ [cytosol] | several | - | SDR16C5 | -
HMR_8709No7: (No7) | 1.5518e-06 prot_Q6PKH6 [extracellular] + pmet_HMR_8709 [cytosol] => 11-cis-retinol [cytosol] + NADP+ [cytosol] | several | - | DHRS4L2 | -
HMR_8709No8: (No8) | 1.5518e-06 prot_P10745 [extracellular] + pmet_HMR_8709 [cytosol] => 11-cis-retinol [cytosol] + NADP+ [cytosol] | several | - | RBP3 | -
HMR_6638_REVNo2: (reversible) (No2) | 2.2401e-09 prot_Q92781 [extracellular] + pmet_HMR_6638_REV [cytosol] => 11-cis-retinal [cytosol] + H+ [cytosol] + NADH [cytosol] | several | - | RDH5 | -
HMR_6638_REVNo3: (reversible) (No3) | 1.5288e-07 prot_O75452 [extracellular] + pmet_HMR_6638_REV [cytosol] => 11-cis-retinal [cytosol] + H+ [cytosol] + NADH [cytosol] | several | - | RDH16 | -
HMR_6638_REVNo4: (reversible) (No4) | 0.00098155 prot_P12271 [extracellular] + pmet_HMR_6638_REV [cytosol] => 11-cis-retinal [cytosol] + H+ [cytosol] + NADH [cytosol] | several | - | RLBP1 | -
HMR_6638_REVNo5: (reversible) (No5) | 1.1292e-06 prot_Q9BTZ2 [extracellular] + pmet_HMR_6638_REV [cytosol] => 11-cis-retinal [cytosol] + H+ [cytosol] + NADH [cytosol] | several | - | DHRS4 | -
HMR_6638_REVNo6: (reversible) (No6) | 0.013889 prot_Q8N3Y7 [extracellular] + pmet_HMR_6638_REV [cytosol] => 11-cis-retinal [cytosol] + H+ [cytosol] + NADH [cytosol] | several | - | SDR16C5 | -
HMR_6638_REVNo7: (reversible) (No7) | 1.5288e-07 prot_Q6PKH6 [extracellular] + pmet_HMR_6638_REV [cytosol] => 11-cis-retinal [cytosol] + H+ [cytosol] + NADH [cytosol] | several | - | DHRS4L2 | -
HMR_6638_REVNo8: (reversible) (No8) | 0.00098155 prot_P10745 [extracellular] + pmet_HMR_6638_REV [cytosol] => 11-cis-retinal [cytosol] + H+ [cytosol] + NADH [cytosol] | several | - | RBP3 | -
HMR_6671_REVNo2: (reversible) (No2) | 6.8757e-06 prot_O95237 [extracellular] + pmet_HMR_6671_REV [cytosol] => 11-cis-retinol [cytosol] + palmitoyl-CoA [cytosol] | several | - | LRAT | -
HMR_6671_REVNo3: (reversible) (No3) | 5.7943e-08 prot_Q6E213 [extracellular] + pmet_HMR_6671_REV [cytosol] => 11-cis-retinol [cytosol] + palmitoyl-CoA [cytosol] | several | - | AWAT2 | -
HMR_6671_REVNo4: (reversible) (No4) | 0.031746 prot_O75907 [extracellular] + pmet_HMR_6671_REV [cytosol] => 11-cis-retinol [cytosol] + palmitoyl-CoA [cytosol] | several | - | DGAT1 | -
HMR_6671_REVNo5: (reversible) (No5) | 5.7943e-08 prot_Q58HT5 [extracellular] + pmet_HMR_6671_REV [cytosol] => 11-cis-retinol [cytosol] + palmitoyl-CoA [cytosol] | several | - | AWAT1 | -
HMR_6639No2: (No2) | 1.4172e-07 prot_P50120 [extracellular] + pmet_HMR_6639 [cytosol] => 11-cis-retinyl-palmitate [cytosol] + 1-lysolecithin pool [cytosol] | several | - | RBP2 | -
HMR_6639No3: (No3) | 1.4172e-07 prot_P09455 [extracellular] + pmet_HMR_6639 [cytosol] => 11-cis-retinyl-palmitate [cytosol] + 1-lysolecithin pool [cytosol] | several | - | RBP1 | -
HMR_6639No4: (No4) | 6.8757e-06 prot_O95237 [extracellular] + pmet_HMR_6639 [cytosol] => 11-cis-retinyl-palmitate [cytosol] + 1-lysolecithin pool [cytosol] | several | - | LRAT | -
HMR_6639No5: (No5) | 5.7943e-08 prot_Q6E213 [extracellular] + pmet_HMR_6639 [cytosol] => 11-cis-retinyl-palmitate [cytosol] + 1-lysolecithin pool [cytosol] | several | - | AWAT2 | -
HMR_6639No6: (No6) | 0.031746 prot_O75907 [extracellular] + pmet_HMR_6639 [cytosol] => 11-cis-retinyl-palmitate [cytosol] + 1-lysolecithin pool [cytosol] | several | - | DGAT1 | -
HMR_6639No7: (No7) | 5.7943e-08 prot_Q58HT5 [extracellular] + pmet_HMR_6639 [cytosol] => 11-cis-retinyl-palmitate [cytosol] + 1-lysolecithin pool [cytosol] | several | - | AWAT1 | -
arm_HMR_6630: (arm) | NADP+ + retinol => pmet_HMR_6630 | cytosol | - | RDH11 or DHRS9 or RDH8 or RDH10 or RDH12 or DHRS3 | -
HMR_6630No1: (No1) | pmet_HMR_6630 [cytosol] + 0.15432 prot_Q8TC12 [extracellular] => H+ [cytosol] + NADPH [cytosol] + retinal [cytosol] | several | - | RDH11 | -
HMR_6630No2: (No2) | pmet_HMR_6630 [cytosol] + 1.1067e-06 prot_Q9BPW9 [extracellular] => H+ [cytosol] + NADPH [cytosol] + retinal [cytosol] | several | - | DHRS9 | -
HMR_6630No3: (No3) | 0.15432 prot_Q8IZV5 [extracellular] + pmet_HMR_6630 [cytosol] => H+ [cytosol] + NADPH [cytosol] + retinal [cytosol] | several | - | RDH10 | -
HMR_6630No4: (No4) | 1.1067e-06 prot_Q96NR8 [extracellular] + pmet_HMR_6630 [cytosol] => H+ [cytosol] + NADPH [cytosol] + retinal [cytosol] | several | - | RDH12 | -
HMR_6630No5: (No5) | pmet_HMR_6630 [cytosol] + 0.15432 prot_O75911 [extracellular] => H+ [cytosol] + NADPH [cytosol] + retinal [cytosol] | several | - | DHRS3 | -
arm_HMR_6631: (arm) | NAD+ + retinol => pmet_HMR_6631 | cytosol | - | HSD17B6 or RDH5 or ADHFE1 or SDR16C5 or ADH6 or ADH1A or ADH7 or ADH1B or ADH5 or ADH4 or ADH1C | -
HMR_6631No1: (No1) | 0.00098155 prot_O14756 [extracellular] + pmet_HMR_6631 [cytosol] => H+ [cytosol] + NADH [cytosol] + retinal [cytosol] | several | - | HSD17B6 | -
HMR_6631No2: (No2) | pmet_HMR_6631 [cytosol] + 2.2401e-09 prot_Q92781 [extracellular] => H+ [cytosol] + NADH [cytosol] + retinal [cytosol] | several | - | RDH5 | -
HMR_6631No3: (No3) | 0.0064977 prot_Q8IWW8 [extracellular] + pmet_HMR_6631 [cytosol] => H+ [cytosol] + NADH [cytosol] + retinal [cytosol] | several | - | ADHFE1 | -
HMR_6631No4: (No4) | 0.013889 prot_Q8N3Y7 [extracellular] + pmet_HMR_6631 [cytosol] => H+ [cytosol] + NADH [cytosol] + retinal [cytosol] | several | - | SDR16C5 | -
HMR_6631No5: (No5) | 0.00038742 prot_P28332 [extracellular] + pmet_HMR_6631 [cytosol] => H+ [cytosol] + NADH [cytosol] + retinal [cytosol] | several | - | ADH6 | -
HMR_6631No6: (No6) | 0.00038742 prot_P07327 [extracellular] + pmet_HMR_6631 [cytosol] => H+ [cytosol] + NADH [cytosol] + retinal [cytosol] | several | - | ADH1A | -
HMR_6631No7: (No7) | 0.00038742 prot_P40394 [extracellular] + pmet_HMR_6631 [cytosol] => H+ [cytosol] + NADH [cytosol] + retinal [cytosol] | several | - | ADH7 | -
HMR_6631No8: (No8) | 0.00038742 prot_P00325 [extracellular] + pmet_HMR_6631 [cytosol] => H+ [cytosol] + NADH [cytosol] + retinal [cytosol] | several | - | ADH1B | -
HMR_6631No9: (No9) | 1.5288e-07 prot_P11766 [extracellular] + pmet_HMR_6631 [cytosol] => H+ [cytosol] + NADH [cytosol] + retinal [cytosol] | several | - | ADH5 | -
HMR_6631No10: (No10) | 0.00038742 prot_P08319 [extracellular] + pmet_HMR_6631 [cytosol] => H+ [cytosol] + NADH [cytosol] + retinal [cytosol] | several | - | ADH4 | -
HMR_6631No11: (No11) | 0.00038742 prot_P00326 [extracellular] + pmet_HMR_6631 [cytosol] => H+ [cytosol] + NADH [cytosol] + retinal [cytosol] | several | - | ADH1C | -
HMR_6634No1: (No1) | NADPH [cytosol] + O2 [cytosol] + retinol [cytosol] + 1.177e-05 prot_O43174 [extracellular] => 4-oxoretinol [cytosol] + H+ [cytosol] + H2O [cytosol] + NADP+ [cytosol] | several | - | CYP26A1 | -
arm_HMR_6635: (arm) | PC-LD pool + retinol => pmet_HMR_6635 | cytosol | - | DGAT2 or RBP2 or RBP1 or LRAT or AWAT2 or DGAT1 or AWAT1 | -
HMR_6635No1: (No1) | 0.031746 prot_Q96PD7 [extracellular] + pmet_HMR_6635 [cytosol] => 1-lysolecithin pool [cytosol] + retinyl-ester [cytosol] | several | - | DGAT2 | -
HMR_6637No1: (No1) | H2O [cytosol] + retinyl-ester [cytosol] + 0.63131 prot_Q16518 [extracellular] => 11-cis-retinol [cytosol] + fatty acid-retinol pool [cytosol] | several | - | RPE65 | -
HMR_6635No2: (No2) | pmet_HMR_6635 [cytosol] + 1.4172e-07 prot_P50120 [extracellular] => 1-lysolecithin pool [cytosol] + retinyl-ester [cytosol] | several | - | RBP2 | -
HMR_6635No3: (No3) | pmet_HMR_6635 [cytosol] + 1.4172e-07 prot_P09455 [extracellular] => 1-lysolecithin pool [cytosol] + retinyl-ester [cytosol] | several | - | RBP1 | -
HMR_6635No4: (No4) | pmet_HMR_6635 [cytosol] + 6.8757e-06 prot_O95237 [extracellular] => 1-lysolecithin pool [cytosol] + retinyl-ester [cytosol] | several | - | LRAT | -
HMR_6635No5: (No5) | pmet_HMR_6635 [cytosol] + 5.7943e-08 prot_Q6E213 [extracellular] => 1-lysolecithin pool [cytosol] + retinyl-ester [cytosol] | several | - | AWAT2 | -
HMR_6635No6: (No6) | 0.031746 prot_O75907 [extracellular] + pmet_HMR_6635 [cytosol] => 1-lysolecithin pool [cytosol] + retinyl-ester [cytosol] | several | - | DGAT1 | -
HMR_6635No7: (No7) | pmet_HMR_6635 [cytosol] + 5.7943e-08 prot_Q58HT5 [extracellular] => 1-lysolecithin pool [cytosol] + retinyl-ester [cytosol] | several | - | AWAT1 | -
HMR_6641No1: (No1) | H+ [cytosol] + NADPH [cytosol] + O2 [cytosol] + retinol [cytosol] + 1.177e-05 prot_Q9NR63 [extracellular] => 4-hydroxyvitamin A1 [cytosol] + H2O [cytosol] + NADP+ [cytosol] | several | - | CYP26B1 | -
HMR_6638No2: (No2) | 2.2401e-09 prot_Q92781 [extracellular] + pmet_HMR_6638 [cytosol] => 11-cis-retinol [cytosol] + NAD+ [cytosol] | several | - | RDH5 | -
HMR_6638No3: (No3) | pmet_HMR_6638 [cytosol] + 5.4466e-07 prot_O75452 [extracellular] => 11-cis-retinol [cytosol] + NAD+ [cytosol] | several | - | RDH16 | -
HMR_6638No4: (No4) | pmet_HMR_6638 [cytosol] + 0.00021044 prot_P12271 [extracellular] => 11-cis-retinol [cytosol] + NAD+ [cytosol] | several | - | RLBP1 | -
HMR_6638No5: (No5) | 0.00021044 prot_Q9BTZ2 [extracellular] + pmet_HMR_6638 [cytosol] => 11-cis-retinol [cytosol] + NAD+ [cytosol] | several | - | DHRS4 | -
HMR_6638No6: (No6) | 0.013889 prot_Q8N3Y7 [extracellular] + pmet_HMR_6638 [cytosol] => 11-cis-retinol [cytosol] + NAD+ [cytosol] | several | - | SDR16C5 | -
HMR_6638No7: (No7) | pmet_HMR_6638 [cytosol] + 5.4466e-07 prot_Q6PKH6 [extracellular] => 11-cis-retinol [cytosol] + NAD+ [cytosol] | several | - | DHRS4L2 | -
HMR_6638No8: (No8) | pmet_HMR_6638 [cytosol] + 0.00021044 prot_P10745 [extracellular] => 11-cis-retinol [cytosol] + NAD+ [cytosol] | several | - | RBP3 | -